One subsystem of EMBL GEMs Pseudoflavonifractor capillosus ATCC 29799, a genome-scale metabolic model of Pseudoflavonifractor capillosus ATCC 29799: 3 reactions and 2 genes.
The model file names no subsystems; reactions are grouped by the subsystem or pathway that their identifiers have in BiGG, VMH, KEGG or MetaCyc, so a group may be only a fragment of its pathway.

1. 3  nucleotidase  3  AMP, EC 3.1.3.6
   H2O + 3'-AMP -> Adenosine + Phosphate  (cytosol)
   Genes: WP_052647164.1

2. Phosphoribosylaminoimidazole synthetase, EC 6.3.3.1
   ATP + 2-(Formamido)-N1-(5-phospho-D-ribosyl)acetamidine -> ADP + 5-amino-1-(5-phospho-D-ribosyl)imidazole + H+ + Phosphate  (cytosol)
   Genes: WP_040647733.1

3. Uricase, EC 1.7.3.3
   2 H2O + O2 + Urate -> Allantoin + CO2 + Hydrogen peroxide  (cytosol)

Subsystem: Nucleotides and nucleic acids